GCF_022693575.1 (pascalaldo/bigg_models_data): Murein Biosynthesis
Organism: an organism or community that the file does not name
11 reactions and 6 genes.
The model file names no subsystems; reactions are grouped by the subsystem or pathway that their identifiers have in BiGG, VMH, KEGG or MetaCyc, so a group may be only a fragment of its pathway.

- N-Acetyl-D-mannosamine + H2O + Phosphoenolpyruvate ⇌ N-Acetylneuraminate + Phosphate in the cytosol. N-Acetylneuraminate pyruvate-lyase (EC 2.5.1.56), no gene assigned.
- H2O + Two linked disacharide pentapeptide and tripeptide murein units (uncrosslinked, middle of chain) → D-Alanine + Two linked disacharide tetrapeptide and tripeptide murein units (uncrosslinked, middle of chain) in the periplasm. Murein D,D-carboxypeptidase (murein5p3p) (periplasm) (EC 3.4.16.4), encoded by CLOINNGCF_022693575_01120.
- 2 Undecaprenyl-diphospho-N-acetylmuramoyl-(N-acetylglucosamine)-L-ala-D-glu-meso-2,6-diaminopimeloyl-D-ala-D-ala [cytosol] → 2 H+ [cytosol] + Two linked disacharide pentapeptide murein units (uncrosslinked, middle of chain) [periplasm] + 2 Undecaprenyl diphosphate [cytosol]. Murein polymerizing transglycosylase, encoded by CLOINNGCF_022693575_01235 or CLOINNGCF_022693575_01860 or CLOINNGCF_022693575_02335 or CLOINNGCF_022693575_08070 or CLOINNGCF_022693575_11750 or (CLOINNGCF_022693575_01235 and CLOINNGCF_022693575_02335) or (CLOINNGCF_022693575_01235 and CLOINNGCF_022693575_08070) or (CLOINNGCF_022693575_01860 and CLOINNGCF_022693575_08070).
- Two linked disacharide pentapeptide murein units (uncrosslinked, middle of chain) → D-Alanine + Two disacharide linked murein units, pentapeptide crosslinked tetrapeptide (A2pm->D-ala) (middle of chain) in the periplasm. Murein crosslinking transpeptidase 1A:(A2pm->D-ala) (periplasm), encoded by CLOINNGCF_022693575_01235 or CLOINNGCF_022693575_01860.
- H2O + Two disacharide linked murein units, pentapeptide crosslinked tetrapeptide (A2pm->D-ala) (middle of chain) → D-Alanine + Two disacharide linked murein units, tetrapeptide corsslinked tetrapeptide (A2pm->D-ala) (middle of chain) in the periplasm. Murein D,D-carboxypeptidase (murein5px4p) (periplasm) (EC 3.4.16.4), encoded by CLOINNGCF_022693575_01120.
- Two linked disacharide pentapeptide murein units (uncrosslinked, middle of chain) → D-Alanyl-D-alanine + Two disacharide linked murein units, pentapeptide corsslinked tripeptide (A2pm->A2pm) (middle of chain) in the periplasm. Murein crosslinking transpeptidase 1B:(A2pm->A2pm) (periplasm), encoded by CLOINNGCF_022693575_01235 or CLOINNGCF_022693575_01860.
- H2O + Two linked disacharide pentapeptide murein units (uncrosslinked, middle of chain) → D-Alanine + Two linked disacharide pentapeptide and tetrapeptide murein units (uncrosslinked, middle of chain) in the periplasm. Murein D,D-carboxypeptidase (murein5p5p) (periplasm) (EC 3.4.16.4), encoded by CLOINNGCF_022693575_01120.
- H2O + Two linked disacharide pentapeptide and tetrapeptide murein units (uncrosslinked, middle of chain) → D-Alanine + Two linked disacharide tetrapeptide murein units (uncrosslinked, middle of chain) in the periplasm. Murein D,D-carboxypeptidase (murein5p4p) (periplasm) (EC 3.4.16.4), encoded by CLOINNGCF_022693575_01120.
- Two linked disacharide pentapeptide murein units (uncrosslinked, middle of chain) [periplasm] + Undecaprenyl-diphospho-N-acetylmuramoyl-(N-acetylglucosamine)-L-ala-D-glu-meso-2,6-diaminopimeloyl-D-ala-D-ala [cytosol] → H+ [cytosol] + Three linked disacharide pentapeptide murein units (uncrosslinked, middle of chain) [periplasm] + Undecaprenyl diphosphate [cytosol]. Murein polymerizing transglycosylase 2 (three linked units), encoded by CLOINNGCF_022693575_01235 or CLOINNGCF_022693575_01860 or CLOINNGCF_022693575_02335 or CLOINNGCF_022693575_08070 or (CLOINNGCF_022693575_01235 and CLOINNGCF_022693575_02335) or (CLOINNGCF_022693575_01235 and CLOINNGCF_022693575_08070) or (CLOINNGCF_022693575_01860 and CLOINNGCF_022693575_08070).
- Three linked disacharide pentapeptide murein units (uncrosslinked, middle of chain) → 2 D-Alanine + Three disacharide linked murein units (pentapeptide crosslinked tetrapeptide (A2pm->D-ala) tetrapeptide corsslinked tetrapeptide (A2pm->D-ala)) (middle of chain) in the periplasm. Murein crosslinking transpeptidase 1A:(A2pm->D-ala) (periplasm), encoded by CLOINNGCF_022693575_01235 or CLOINNGCF_022693575_01860.
- H2O + Three disacharide linked murein units (pentapeptide crosslinked tetrapeptide (A2pm->D-ala) tetrapeptide corsslinked tetrapeptide (A2pm->D-ala)) (middle of chain) → D-Alanine + Three disacharide linked murein units (tetrapeptide crosslinked tetrapeptide (A2pm->D-ala) & tetrapeptide corsslinked tetrapeptide (A2pm->D-ala)) (middle of chain) in the periplasm. Murein D,D-carboxypeptidase (murein5px4px4p) (periplasm) (EC 3.4.16.4), encoded by CLOINNGCF_022693575_01120.